Triacylglycerol Degradation TG(20:1(11Z)/18:1(11Z)/18:1(9Z)) (SMP0013655, PW014519)

Organism: Arabidopsis thaliana
Category: Metabolic

Steps
1. Water + TG(20:1(11Z)/18:1(11Z)/18:1(9Z)) => DG(20:1(11Z)/18:1(11Z)/0:0) + Oleic acid + Hydrogen Ion; catalysed by triacylglycerol lipase (SDP1); EC 3.1.1.3
2. DG(20:1(11Z)/18:1(11Z)/0:0) + Water => Hydrogen Ion + MG(0:0/18:1(11Z)/0:0) + 11Z-Eicosenoic acid; catalysed by diglyceride lipase (?); EC 3.1.1.34/3.1.1.79
3. MG(0:0/18:1(11Z)/0:0) => MG(18:1(11Z)/0:0/0:0); spontaneous
4. Water + MG(18:1(11Z)/0:0/0:0) => Glycerol + Hydrogen Ion + cis-Vaccenic acid; catalysed by acylhydrolase (DSEL); EC 3.1.1.23
5. Glycerol + Adenosine triphosphate <=> Adenosine diphosphate + Hydrogen Ion + Glycerol 3-phosphate; catalysed by glycerol kinase (NHO1); EC 2.7.1.30
6. Transport: Glycerol 3-phosphate [Cytosol] => Glycerol 3-phosphate [Mitochondrial Inner Membrane]; transporter: glycerol 3-phosphate transporter (?)
7. Glycerol 3-phosphate + an electron-transfer quinone => Glycerone phosphate + electron-transfer quinol; catalysed by glycerol-3-phosphate dehydrogenase (SDP6); EC 1.1.5.3

Linked pathways
diacylglycerol and triacylglycerol biosynthesis via TG(20:1(11Z)/18:1(11Z)/18:1(9Z))

Proteins
glycerol kinase (NHO1, Q9M8L4); acylhydrolase (DSEL, O49523); glycerol 3-phosphate transporter (?, Z0Z000); glycerol-3-phosphate dehydrogenase (SDP6, Q9SS48); diglyceride lipase (?, Z0Z000); triacylglycerol lipase (SDP1, Q9LZA6)

Metabolites
11Z-Eicosenoic acid; Adenosine diphosphate; Adenosine triphosphate; DG(20:1(11Z)/18:1(11Z)/0:0); Glycerol; Glycerol 3-phosphate; Glycerone phosphate; Hydrogen Ion; MG(0:0/18:1(11Z)/0:0); MG(18:1(11Z)/0:0/0:0); Oleic acid; TG(20:1(11Z)/18:1(11Z)/18:1(9Z)); Water; an electron-transfer quinone; cis-Vaccenic acid; electron-transfer quinol

Description
In higher plants, the primary seed storage reserve is triacylglycerol rather than carbohydrates. Thus, triacylglycerol degradation is an important pathway from which plants obtain energy for growth. First, triacylglycerol lipase, an enzyme localized to the oil body (storage vacuole) membrane, catalyzes the conversion of a triglyceride into a 1,2-diglyceride. Second, the predicted enzyme diglyceride lipase (coloured orange in the image) is theorized to catalyze the conversion of a 1,2-diglyceride iinto a 2-acylglycerol. Third, a 2-acylglycerol is spontaneously converted into a 1-monoglyceride. Fourth, acylhydrolase catalyzes the conversion of a 1-monoglyceride into glycerol. Fifth, glycerol kinase catalyzes the conversion of glycerol into glycerol 3-phosphate. Sixth, glycerol-3-phosphate dehydrogenase (coloured dark green in the image), localized to the mitochondrial inner membrane, catalyzes the conversion of glycerol 3-phosphate into glycerone phosphate.

References
PMID 22303259, PMID 21477884, PMID 14756771, PMID 12586344